Methionine Metabolism in Achromobacter xylosoxidans
Subsystem of Achromobacter xylosoxidans GCA_034424925.1 (cristalzucsd/Achromobacter_xylosoxidans), a genome-scale metabolic model of Achromobacter xylosoxidans. It holds 18 reactions and 20 genes.
The model file names no subsystems; reactions are grouped by the subsystem or pathway that their identifiers have in BiGG, VMH, KEGG or MetaCyc, so a group may be only a fragment of its pathway.

1. Homoserine O-succinyltransferase (HSST), EC 2.3.1.46
   L-Homoserine + Succinyl-CoA => O-Succinyl-L-homoserine + CoA  (cytoplasm)

2. O-succinylhomoserine lyase (L-cysteine) (SHSL1), EC 2.5.1.48
   L-Cysteine + O-Succinyl-L-homoserine => H+ + L-Cystathionine + Succinate  (cytoplasm)
   Genes: G_MDZ5615094__46__1 [MDZ5615094.1]

3. Cystathionine b-lyase (CYSTL), EC 4.4.1.8
   L-Cystathionine + H2O => Ammonium + Pyruvate + L-Homocysteine  (cytoplasm)
   Genes: G_MDZ5617027__46__1 [MDZ5617027.1] or G_MDZ5613863__46__1 [MDZ5613863.1] or G_MDZ5613944__46__1 [MDZ5613944.1] or G_MDZ5616862__46__1 [MDZ5616862.1]

4. Methionine synthase (METS), EC 2.1.1.13
   5-Methyltetrahydrofolate + L-Homocysteine => H+ + L-Methionine + 5,6,7,8-Tetrahydrofolate  (cytoplasm)
   Genes: G_MDZ5618695__46__1 [MDZ5618695.1] or G_MDZ5614573__46__1 [MDZ5614573.1] or G_MDZ5616842__46__1 [MDZ5616842.1] or G_MDZ5613685__46__1 [MDZ5613685.1]

5. Methionine adenosyltransferase (METAT), EC 2.5.1.6
   L-Methionine + ATP + H2O => Phosphate + S-Adenosyl-L-methionine + Diphosphate  (cytoplasm)
   Genes: G_MDZ5616454__46__1 [MDZ5616454.1]

6. Homocysteine S-methyltransferase (HCYSMT), EC 2.1.1.10
   S-Adenosyl-L-methionine + L-Homocysteine => H+ + L-Methionine + S-Adenosyl-L-homocysteine  (cytoplasm)
   Genes: G_MDZ5615887__46__1 [MDZ5615887.1]

7. S-adenosylhomocysteine nucleosidase (AHCYSNS), EC 3.2.2.9
   S-Adenosyl-L-homocysteine + H2O => S-Ribosyl-L-homocysteine + Adenine  (cytoplasm)

8. S-ribosylhomocysteine cleavage enzyme (RHCCE), EC 4.4.1.21
   S-Ribosyl-L-homocysteine => 4,5-dihydroxy-2,3-pentanedione + L-Homocysteine  (cytoplasm)

9. Autoinducer-2 kinase (AI2K)
   4,5-dihydroxy-2,3-pentanedione + ATP => H+ + ADP + (4S)-4-hydroxy-5-phosphonooxypentane-2,3-dione  (cytoplasm)
   Genes: G_MDZ5618735__46__1 [MDZ5618735.1]

10. Phospho-AI-2 isomerase (PAI2I)
   (4S)-4-hydroxy-5-phosphonooxypentane-2,3-dione => 3-hydroxy-5-phosphonooxypentane-2,4-dione  (cytoplasm)

11. 3-hydroxy-2,4-pentadione 5-phosphate thiolase (PAI2T)
   3-hydroxy-5-phosphonooxypentane-2,4-dione + CoA => Dihydroxyacetone phosphate + Acetyl-CoA  (cytoplasm)

12. L-amino acid N-acyltransferase (METNA)
   Acetyl-CoA + L-Methionine <=> H+ + N-Acetylmethionine + CoA  (cytoplasm)
   Genes: G_MDZ5615250__46__1 [MDZ5615250.1]

13. 4,5-dihydroxy-2,3-pentanedione cyclization (spontaneous) (DHPTDCs2)
   4,5-dihydroxy-2,3-pentanedione => (2R,4S)-2-methyl-2,4-dihydroxydihydrofuran-3-one  (cytoplasm)
   Genes: none (spontaneous)

14. (2R,4S)-2-methyl-2,3,3,4-tetrahydroxytetrahydrofuran synthesis (spontaneous) (MTHTHFSs)
   (2R,4S)-2-methyl-2,4-dihydroxydihydrofuran-3-one + H2O => (2R,4S)-2-methyl-2,3,3,4-tetrahydroxytetrahydrofuran  (cytoplasm)
   Genes: none (spontaneous)

15. Methionine oxidation 2 (spontaneous) (METOX2s)
   L-Methionine + Hydrogen peroxide => H2O + L-methionine-R-sulfoxide  (cytoplasm)
   Genes: G_MDZ5614320__46__1 [MDZ5614320.1] or G_MDZ5618690__46__1 [MDZ5618690.1]

16. L-methionine-R-sulfoxide reductase (METSOXR2), EC 1.8.4.14
   Reduced thioredoxin + L-methionine-R-sulfoxide => L-Methionine + Oxidized thioredoxin + H2O  (cytoplasm)
   Genes: G_MDZ5617448__46__1 [MDZ5617448.1] or G_MDZ5618399__46__1 [MDZ5618399.1] or (G_MDZ5617448__46__1 [MDZ5617448.1] and G_MDZ5618399__46__1 [MDZ5618399.1]) or G_MDZ5614327__46__1 [MDZ5614327.1] or G_MDZ5613886__46__1 [MDZ5613886.1]

17. Methionine oxidation (spontaneous) (METOX1s)
   L-Methionine + Hydrogen peroxide => H2O + L-Methionine Sulfoxide  (cytoplasm)
   Genes: G_MDZ5614360__46__1 [MDZ5614360.1]

18. L-methionine-S-oxide reductase (METSOXR1), EC 1.8.4.14, 1.8.4.13
   Reduced thioredoxin + L-Methionine Sulfoxide => L-Methionine + Oxidized thioredoxin + H2O  (cytoplasm)
   Genes: G_MDZ5617448__46__1 [MDZ5617448.1] or G_MDZ5618399__46__1 [MDZ5618399.1] or (G_MDZ5617448__46__1 [MDZ5617448.1] and G_MDZ5618399__46__1 [MDZ5618399.1]) or G_MDZ5614327__46__1 [MDZ5614327.1] or G_MDZ5613886__46__1 [MDZ5613886.1]

Genes: G_MDZ5616454__46__1, G_MDZ5617027__46__1, G_MDZ5613863__46__1, G_MDZ5613944__46__1, G_MDZ5616862__46__1, G_MDZ5618695__46__1, G_MDZ5614573__46__1, G_MDZ5616842__46__1, G_MDZ5613685__46__1, G_MDZ5617448__46__1, G_MDZ5618399__46__1, G_MDZ5614327__46__1, G_MDZ5613886__46__1, G_MDZ5614320__46__1, G_MDZ5618690__46__1, G_MDZ5618735__46__1, G_MDZ5615250__46__1, G_MDZ5615094__46__1, G_MDZ5614360__46__1, G_MDZ5615887__46__1